One subsystem of AGORA2 Enterococcus faecium Aus0004, a genome-scale metabolic model of Enterococcus faecium Aus0004, version 2.01: 10 reactions and 10 genes.

reaction | equation | compartment | EC | gene rule | PMID
4-(cytidine 5-diphospho)-2-C-methyl-D-erythritol kinase | 4-(cytidine 5-diphospho)-2-C-methyl-D-erythritol + ATP -> 2-phospho-4-(cytidine 5-diphospho)-2-C-methyl-D-erythritol + ADP + H+ | cytosol | 2.7.1.148 | EFAU004_RS13250 | -
1-deoxy-D-xylulose 5-phosphate synthase | Glyceraldehyde 3-phosphate + H+ + Pyruvate -> CO2 + 1-deoxy-D-xylulose 5-phosphate | cytosol | 4.1.3.37 | 1155766.14.886.peg | -
geranylgeranyltranstransferase | 2-trans,6-trans,10-trans-geranylgeranyl diphosphate(3-) + Isopentenyl diphosphate -> all-trans-Pentaprenyl diphosphate + Diphosphate | cytosol | 2.5.1.81 | EFAU004_RS14240 or EFAU004_RS14245 | -
trans-pentaprenyltranstransferase | Isopentenyl diphosphate + all-trans-Pentaprenyl diphosphate -> all-trans-Hexaprenyl diphosphate + Diphosphate | cytosol | 2.5.1.90 | EFAU004_RS14240 or EFAU004_RS14245 | -
trans-hexaprenyltranstransferase | all-trans-Hexaprenyl diphosphate + Isopentenyl diphosphate -> all-trans-Heptaprenyl diphosphate + Diphosphate | cytosol | 2.5.1.30 | EFAU004_RS14245 and EFAU004_RS14240 | -
all-trans-Heptaprenyltransferase | all-trans-Heptaprenyl diphosphate + Isopentenyl diphosphate -> all-trans-Octaprenyl diphosphate + Diphosphate | cytosol | 2.5.1.90 | - | -
dimethylallyl-diphosphate:leachianone-G 2-dimethylallyltransferase | Dimethylallyl diphosphate + Leachianone G <-> Diphosphate + Sophoraflavanone G | cytosol | - | EFAU004_RS10975 | -
dimethylallyl-diphosphate:naringenin 8-dimethylallyltransferase | Dimethylallyl diphosphate + Naringenin <-> Flavaprenin + Diphosphate | cytosol | - | EFAU004_RS14270 or WP_002304806.1 | -
S-prenyl-L-cysteine:oxygen oxidoreductase | H2O + O2 + Prenyl-L-cysteine -> L-cysteine + Hydrogen peroxide + Prenal | cytosol | - | WP_002287588.1 or WP_002296391.1 or msrA or msrA | -
prenyl transferase | Farnesyl diphosphate + 4 Isopentenyl diphosphate -> all-trans-Heptaprenyl diphosphate + 4 Diphosphate | cytosol | 2.5.1.30 | - | -

Subsystem: Terpenoid backbone biosynthesis